# Microbial metabolism in diverse environments - Pandoraea sp. XJJ-1 (part 1 of 2)
KEGG pathway panx01120
Organism: Pandoraea sp. XJJ-1 (Prokaryotes > Bacteria > Betaproteobacteria > Pandoraea)
Derived from the reference map by orthology, which does not show that the pathway is active here.
Only part of this genome's gene assignments is listed here.
Class: Pathway map

Benzoate degradation, benzoate => catechol / methylbenzoate => methylcatechol (module M00551, complete in this genome)
1) Benzoate <=> (1R,6S)-1,6-Dihydroxycyclohexa-2,4-diene-1-carboxylate. Benzoate + NADH + H+ + Oxygen <=> (1R,6S)-1,6-Dihydroxycyclohexa-2,4-diene-1-carboxylate + NAD+ (R05621, EC 1.14.12.10). Catalysed by benzoate/toluate 1,2-dioxygenase subunit beta: benB (OYT13_18595); benzoate/toluate 1,2-dioxygenase reductase component: benC (OYT13_18590).
2) (1R,6S)-1,6-Dihydroxycyclohexa-2,4-diene-1-carboxylate <=> Catechol. (1R,6S)-1,6-Dihydroxycyclohexa-2,4-diene-1-carboxylate + NAD+ <=> Catechol + NADH + CO2 + H+ (R00813, EC 1.3.1.25). Catalysed by dihydroxycyclohexadiene carboxylate dehydrogenase: benD (OYT13_18585).
3) New starting compound: Toluate <=> cis-1,2-Dihydroxy-4-methylcyclohexa-3,5-diene-1-carboxylate. Toluate + Oxygen + NADH + H+ <=> cis-1,2-Dihydroxy-4-methylcyclohexa-3,5-diene-1-carboxylate + NAD+ (R05290, EC 1.14.12.-). Catalysed by benzoate/toluate 1,2-dioxygenase subunit beta: benB; benzoate/toluate 1,2-dioxygenase reductase component: benC.
4) cis-1,2-Dihydroxy-4-methylcyclohexa-3,5-diene-1-carboxylate <=> 4-Methylcatechol. cis-1,2-Dihydroxy-4-methylcyclohexa-3,5-diene-1-carboxylate + NAD+ <=> 4-Methylcatechol + CO2 + NADH + H+ (R05292, EC 1.3.1.67). Catalysed by dihydroxycyclohexadiene carboxylate dehydrogenase: benD.
5) New starting compound: o-Toluate <=> 1,2-Dihydroxy-6-methylcyclohexa-3,5-dienecarboxylate. o-Toluate + Oxygen + NADH + H+ <=> 1,2-Dihydroxy-6-methylcyclohexa-3,5-dienecarboxylate + NAD+ (R05428, EC 1.14.12.-). Catalysed by benzoate/toluate 1,2-dioxygenase subunit beta: benB; benzoate/toluate 1,2-dioxygenase reductase component: benC.
6) 1,2-Dihydroxy-6-methylcyclohexa-3,5-dienecarboxylate <=> 2,3-Dihydroxytoluene. 1,2-Dihydroxy-6-methylcyclohexa-3,5-dienecarboxylate + NAD+ <=> 2,3-Dihydroxytoluene + NADH + CO2 + H+ (R05314, EC 1.3.1.68). Catalysed by dihydroxycyclohexadiene carboxylate dehydrogenase: benD.
7) New starting compound: m-Methylbenzoate <=> 1,6-Dihydroxy-5-methylcyclohexa-2,4-dienecarboxylate. m-Methylbenzoate + NADH + Oxygen + H+ <=> 1,6-Dihydroxy-5-methylcyclohexa-2,4-dienecarboxylate + NAD+ (R05665, EC 1.14.12.-). Catalysed by benzoate/toluate 1,2-dioxygenase subunit beta: benB; benzoate/toluate 1,2-dioxygenase reductase component: benC.
8) 1,6-Dihydroxy-5-methylcyclohexa-2,4-dienecarboxylate <=> 2,3-Dihydroxytoluene. 1,6-Dihydroxy-5-methylcyclohexa-2,4-dienecarboxylate + NAD+ <=> 2,3-Dihydroxytoluene + CO2 + NADH + H+ (R05309, EC 1.3.1.-). Catalysed by dihydroxycyclohexadiene carboxylate dehydrogenase: benD.

Pentose phosphate pathway, non-oxidative phase, fructose-6P => ribose-5P (module M00007, complete in this genome)
1) D-Fructose 6-phosphate + D-Glyceraldehyde 3-phosphate <=> D-Erythrose 4-phosphate + D-Xylulose 5-phosphate (R01067, EC 2.2.1.1). Catalysed by transketolase: tkt (OYT13_21830).
2) D-Erythrose 4-phosphate + D-Fructose 6-phosphate <=> Sedoheptulose 7-phosphate + D-Glyceraldehyde 3-phosphate. Sedoheptulose 7-phosphate + D-Glyceraldehyde 3-phosphate <=> D-Erythrose 4-phosphate + D-Fructose 6-phosphate (R08575, EC 2.2.1.2). Catalysed by transaldolase: tal (OYT13_09630).
3) Sedoheptulose 7-phosphate + D-Glyceraldehyde 3-phosphate <=> D-Ribose 5-phosphate + D-Xylulose 5-phosphate (R01641, EC 2.2.1.1). Catalysed by transketolase: tkt.
4) D-Xylulose 5-phosphate <=> D-Ribulose 5-phosphate. D-Ribulose 5-phosphate <=> D-Xylulose 5-phosphate (R01529, EC 5.1.3.1). Catalysed by ribulose-phosphate 3-epimerase: rpe (OYT13_22325).
5) D-Ribulose 5-phosphate <=> D-Ribose 5-phosphate. D-Ribose 5-phosphate <=> D-Ribulose 5-phosphate (R01056, EC 5.3.1.6). Catalysed by ribose 5-phosphate isomerase A: rpiA (OYT13_09635).

Methylcitrate cycle (module M00982, complete in this genome)
1) Oxaloacetate + Propanoyl-CoA <=> 2-Methylcitrate. 2-Methylcitrate + CoA <=> Propanoyl-CoA + Oxaloacetate + H2O (R00931, EC 2.3.3.5). Catalysed by 2-methylcitrate synthase: prpC (OYT13_15245).
2) 2-Methylcitrate <=> 2-Methyl-trans-aconitate. 2-Methylcitrate <=> 2-Methyl-trans-aconitate + H2O (R11263, EC 4.2.1.117). Catalysed by 2-methylcitrate dehydratase (2-methyl-trans-aconitate forming): acnD (OYT13_15240).
3) 2-Methyl-trans-aconitate <=> (Z)-But-2-ene-1,2,3-tricarboxylate (R11264, EC 5.3.3.-). Catalysed by 2-methylaconitate isomerase: prpF (OYT13_15235).
4) (Z)-But-2-ene-1,2,3-tricarboxylate <=> (2S,3R)-3-Hydroxybutane-1,2,3-tricarboxylate. (2S,3R)-3-Hydroxybutane-1,2,3-tricarboxylate <=> (Z)-But-2-ene-1,2,3-tricarboxylate + H2O (R04425, EC 4.2.1.99). Catalysed by aconitate hydratase 2 / 2-methylisocitrate dehydratase: acnB (OYT13_00155); aconitate hydratase A / 2-methylisocitrate dehydratase: acnA (OYT13_07355), acnA (OYT13_08645).
5) (2S,3R)-3-Hydroxybutane-1,2,3-tricarboxylate <=> Succinate. (2S,3R)-3-Hydroxybutane-1,2,3-tricarboxylate <=> Pyruvate + Succinate (R00409, EC 4.1.3.30). Catalysed by methylisocitrate lyase: prpB (OYT13_15250).
6) Succinate <=> Fumarate. Quinone + Succinate <=> Hydroquinone + Fumarate (R02164, EC 1.3.5.1). Catalysed by succinate dehydrogenase flavoprotein subunit: sdhA (OYT13_08680); succinate dehydrogenase cytochrome b subunit: sdhC (OYT13_08670); succinate dehydrogenase membrane anchor subunit: sdhD (OYT13_08675).
7) Fumarate <=> (S)-Malate. (S)-Malate <=> Fumarate + H2O (R01082, EC 4.2.1.2). Catalysed by fumarate hydratase, class II: fumC (OYT13_24640).
8) (S)-Malate <=> Oxaloacetate. Reaction R00342 or R00361.

Entner-Doudoroff pathway, glucose-6P => glyceraldehyde-3P + pyruvate (module M00008, complete in this genome)
1) beta-D-Glucose 6-phosphate <=> D-Glucono-1,5-lactone 6-phosphate. beta-D-Glucose 6-phosphate + NADP+ <=> D-Glucono-1,5-lactone 6-phosphate + NADPH + H+ (R02736, EC 1.1.1.363, 1.1.1.49). Catalysed by glucose-6-phosphate 1-dehydrogenase: zwf (OYT13_05145).
2) D-Glucono-1,5-lactone 6-phosphate <=> 6-Phospho-D-gluconate. D-Glucono-1,5-lactone 6-phosphate + H2O <=> 6-Phospho-D-gluconate (R02035, EC 3.1.1.31). Catalysed by 6-phosphogluconolactonase: pgl (OYT13_05150); 6-phosphogluconolactonase: OYT13_07360, OYT13_15355.
3) 6-Phospho-D-gluconate <=> 2-Dehydro-3-deoxy-6-phospho-D-gluconate. 6-Phospho-D-gluconate <=> 2-Dehydro-3-deoxy-6-phospho-D-gluconate + H2O (R02036, EC 4.2.1.12). Catalysed by phosphogluconate dehydratase: edd (OYT13_03940), edd (OYT13_05140).
4) 2-Dehydro-3-deoxy-6-phospho-D-gluconate <=> D-Glyceraldehyde 3-phosphate + Pyruvate (R05605, EC 4.1.2.14). Catalysed by 2-dehydro-3-deoxyphosphogluconate aldolase / (4S)-4-hydroxy-2-oxoglutarate aldolase: eda (OYT13_03945).

Assimilatory nitrate reduction, nitrate => ammonia (module M00531, complete in this genome)
1) Nitrate <=> Nitrite. Nitrite + Acceptor + H2O <=> Nitrate + Reduced acceptor (R00798, EC 1.7.99.-). Catalysed by nitrate reductase / nitrite oxidoreductase, beta subunit: narH (OYT13_12190); nitrate reductase gamma subunit: narI (OYT13_12180).
2) Nitrite <=> Ammonia. Ammonia + 3 NAD+ + 2 H2O <=> Nitrite + 3 NADH + 3 H+ (R00787, EC 1.7.1.4). Catalysed by nitrite reductase [NAD(P)H] small subunit: nirD (OYT13_18460); nitrite reductase [NAD(P)H] large subunit: nirB (OYT13_18465). Alternatively: Ammonia + 3 NADP+ + 2 H2O <=> Nitrite + 3 NADPH + 3 H+ (R00789, EC 1.7.1.4). Catalysed by nitrite reductase [NAD(P)H] small subunit: nirD; nitrite reductase [NAD(P)H] large subunit: nirB.

Catechol ortho-cleavage, catechol => 3-oxoadipate (module M00568, complete in this genome)
1) Catechol <=> cis,cis-Muconate. Catechol + Oxygen <=> cis,cis-Muconate (R00817, EC 1.13.11.1). Catalysed by catechol 1,2-dioxygenase: catA (OYT13_18605).
2) cis,cis-Muconate <=> (S)-5-Oxo-2,5-dihydrofuran-2-acetate. Reaction R06989.
3) (S)-5-Oxo-2,5-dihydrofuran-2-acetate <=> 2-Oxo-2,3-dihydrofuran-5-acetate (R06990, EC 5.3.3.4). Catalysed by muconolactone D-isomerase: catC (OYT13_18625).
4) 2-Oxo-2,3-dihydrofuran-5-acetate <=> 3-Oxoadipate. 2-Oxo-2,3-dihydrofuran-5-acetate + H2O <=> 3-Oxoadipate (R02991, EC 3.1.1.24). Catalysed by 3-oxoadipate enol-lactonase: pcaD (OYT13_02005), pcaD (OYT13_04860), pcaD (OYT13_18620).

Salicylate degradation, salicylate => gentisate (module M00638, complete in this genome)
1) Salicylate <=> 2,5-Dihydroxybenzoate. Salicylate + NADH + Oxygen + H+ <=> 2,5-Dihydroxybenzoate + NAD+ + H2O (R07709, EC 1.14.13.172). Catalysed by naphthalene 1,2-dioxygenase ferredoxin reductase component: OYT13_19460. Alternatively: Salicylate + NADPH + Oxygen + H+ <=> 2,5-Dihydroxybenzoate + NADP+ + H2O (R07710, EC 1.14.13.172). Catalysed by naphthalene 1,2-dioxygenase ferredoxin reductase component: OYT13_19460.

Pentose phosphate pathway (Pentose phosphate cycle) (module M00004, partly present)
1) beta-D-Glucose 6-phosphate <=> D-Glucono-1,5-lactone 6-phosphate. Reaction R02736 (zwf), as in step 1 of module M00008. Alternatively: beta-D-Glucose 6-phosphate + NAD+ <=> D-Glucono-1,5-lactone 6-phosphate + NADH + H+ (R10907, EC 1.1.1.363). Catalysed by glucose-6-phosphate 1-dehydrogenase: zwf.
2) D-Glucono-1,5-lactone 6-phosphate <=> 6-Phospho-D-gluconate. Reaction R02035 (pgl, OYT13_07360, OYT13_15355), as in step 2 of module M00008.
3) 6-Phospho-D-gluconate <=> D-Ribulose 5-phosphate. Reaction R01528 or R10221.
4) D-Ribulose 5-phosphate <=> D-Xylulose 5-phosphate. Reaction R01529 (rpe), as in step 4 of module M00007.
5) From the product of step 3: D-Ribulose 5-phosphate <=> D-Ribose 5-phosphate. Reaction R01056 (rpiA), as in step 5 of module M00007.
6) D-Ribose 5-phosphate + D-Xylulose 5-phosphate <=> Sedoheptulose 7-phosphate + D-Glyceraldehyde 3-phosphate. Reaction R01641 (tkt), as in step 3 of module M00007.
7) Sedoheptulose 7-phosphate + D-Glyceraldehyde 3-phosphate <=> D-Erythrose 4-phosphate + D-Fructose 6-phosphate. Reaction R08575 (tal), as in step 2 of module M00007.
8) D-Erythrose 4-phosphate + D-Xylulose 5-phosphate <=> D-Fructose 6-phosphate + D-Glyceraldehyde 3-phosphate. Reaction R01067 (tkt), as in step 1 of module M00007.
9) D-Fructose 6-phosphate <=> alpha-D-Glucose 6-phosphate. alpha-D-Glucose 6-phosphate <=> D-Fructose 6-phosphate (R13199, EC 5.3.1.9). Catalysed by glucose-6-phosphate isomerase: pgi (OYT13_13110).
10) alpha-D-Glucose 6-phosphate <=> beta-D-Glucose 6-phosphate (R02739, EC 5.3.1.9). Catalysed by glucose-6-phosphate isomerase: pgi.

Biphenyl degradation, biphenyl => 2-oxopent-4-enoate + benzoate (module M00543, partly present)
1) Biphenyl <=> cis-2,3-Dihydro-2,3-dihydroxybiphenyl. Biphenyl + Oxygen + NADH + H+ <=> cis-2,3-Dihydro-2,3-dihydroxybiphenyl + NAD+ (R05263, EC 1.14.12.18). Catalysed by biphenyl 2,3-dioxygenase subunit alpha: OYT13_24860; biphenyl 2,3-dioxygenase subunit beta: OYT13_24865; biphenyl 2,3-dioxygenase ferredoxin component: OYT13_24870. Alternatively: Biphenyl + Oxygen + NADPH + H+ <=> cis-2,3-Dihydro-2,3-dihydroxybiphenyl + NADP+ (R05264, EC 1.14.12.18). Catalysed by biphenyl 2,3-dioxygenase subunit alpha: OYT13_24860; biphenyl 2,3-dioxygenase subunit beta: OYT13_24865; biphenyl 2,3-dioxygenase ferredoxin component: OYT13_24870.
2) cis-2,3-Dihydro-2,3-dihydroxybiphenyl <=> Biphenyl-2,3-diol. cis-2,3-Dihydro-2,3-dihydroxybiphenyl + NAD+ <=> Biphenyl-2,3-diol + NADH + H+ (R05239, EC 1.3.1.56). Catalysed by cis-2,3-dihydrobiphenyl-2,3-diol dehydrogenase: bphB (OYT13_24875).
3) Biphenyl-2,3-diol <=> 2-Hydroxy-6-oxo-6-phenylhexa-2,4-dienoate. Biphenyl-2,3-diol + Oxygen <=> 2-Hydroxy-6-oxo-6-phenylhexa-2,4-dienoate (R03462, EC 1.13.11.39). Catalysed by biphenyl-2,3-diol 1,2-dioxygenase: bphC (OYT13_24880).
4) 2-Hydroxy-6-oxo-6-phenylhexa-2,4-dienoate <=> 2-Hydroxy-2,4-pentadienoate + Benzoate. 2-Hydroxy-6-oxo-6-phenylhexa-2,4-dienoate + H2O <=> Benzoate + 2-Hydroxy-2,4-pentadienoate (R02606, EC 3.7.1.8). Catalysed by 2,6-dioxo-6-phenylhexa-3-enoate hydrolase: bphD (OYT13_24885).
5) New starting compound: 4-Chlorobiphenyl <=> cis-2,3-Dihydro-2,3-dihydroxy-4'-chlorobiphenyl. 4-Chlorobiphenyl + Oxygen + NADH + H+ <=> cis-2,3-Dihydro-2,3-dihydroxy-4'-chlorobiphenyl + NAD+ (R05261, EC 1.14.12.18). Catalysed by biphenyl 2,3-dioxygenase subunit alpha: OYT13_24860; biphenyl 2,3-dioxygenase subunit beta: OYT13_24865; biphenyl 2,3-dioxygenase ferredoxin component: OYT13_24870. Alternatively: 4-Chlorobiphenyl + Oxygen + NADPH + H+ <=> cis-2,3-Dihydro-2,3-dihydroxy-4'-chlorobiphenyl + NADP+ (R05262, EC 1.14.12.18). Catalysed by biphenyl 2,3-dioxygenase subunit alpha: OYT13_24860; biphenyl 2,3-dioxygenase subunit beta: OYT13_24865; biphenyl 2,3-dioxygenase ferredoxin component: OYT13_24870.
6) cis-2,3-Dihydro-2,3-dihydroxy-4'-chlorobiphenyl <=> 2,3-Dihydroxy-4'-chlorobiphenyl. cis-2,3-Dihydro-2,3-dihydroxy-4'-chlorobiphenyl + NAD+ <=> 2,3-Dihydroxy-4'-chlorobiphenyl + NADH + H+ (R05241, EC 1.3.1.56). Catalysed by cis-2,3-dihydrobiphenyl-2,3-diol dehydrogenase: bphB.
7) 2,3-Dihydroxy-4'-chlorobiphenyl <=> 2-Hydroxy-6-oxo-6-(4'-chlorophenyl)-hexa-2,4-dienoate. 2,3-Dihydroxy-4'-chlorobiphenyl + Oxygen <=> 2-Hydroxy-6-oxo-6-(4'-chlorophenyl)-hexa-2,4-dienoate (R05245, EC 1.13.11.39). Catalysed by biphenyl-2,3-diol 1,2-dioxygenase: bphC.
8) 2-Hydroxy-6-oxo-6-(4'-chlorophenyl)-hexa-2,4-dienoate <=> 2-Hydroxy-2,4-pentadienoate + 4-Chlorobenzoate. 2-Hydroxy-6-oxo-6-(4'-chlorophenyl)-hexa-2,4-dienoate + H2O <=> 4-Chlorobenzoate + 2-Hydroxy-2,4-pentadienoate (R05359, EC 3.7.1.8). Catalysed by 2,6-dioxo-6-phenylhexa-3-enoate hydrolase: bphD.

Reductive pentose phosphate cycle (Calvin cycle) (module M00165, partly present)
1) CO2 + D-Ribulose 1,5-bisphosphate <=> 3-Phospho-D-glycerate. Reaction R00024.
2) 3-Phospho-D-glycerate <=> 3-Phospho-D-glyceroyl phosphate. ATP + 3-Phospho-D-glycerate <=> ADP + 3-Phospho-D-glyceroyl phosphate (R01512, EC 2.7.2.3). Catalysed by phosphoglycerate kinase: OYT13_18085.
3) 3-Phospho-D-glyceroyl phosphate <=> D-Glyceraldehyde 3-phosphate. D-Glyceraldehyde 3-phosphate + Orthophosphate + NAD+ <=> 3-Phospho-D-glyceroyl phosphate + NADH + H+ (R01061, EC 1.2.1.12). Catalysed by glyceraldehyde 3-phosphate dehydrogenase (phosphorylating): gap (OYT13_21825).
4) D-Glyceraldehyde 3-phosphate <=> Glycerone phosphate (R01015, EC 5.3.1.1). Catalysed by triosephosphate isomerase (TIM): tpiA (OYT13_08455).
5) D-Glyceraldehyde 3-phosphate + Glycerone phosphate <=> D-Fructose 1,6-bisphosphate. D-Fructose 1,6-bisphosphate <=> Glycerone phosphate + D-Glyceraldehyde 3-phosphate (R01068, EC 4.1.2.13). Catalysed by fructose-bisphosphate aldolase, class II: fba (OYT13_18075).
6) D-Fructose 1,6-bisphosphate <=> D-Fructose 6-phosphate. Reaction R00762.
7) D-Fructose 6-phosphate + D-Glyceraldehyde 3-phosphate <=> D-Erythrose 4-phosphate + D-Xylulose 5-phosphate. Reaction R01067 (tkt), as in step 1 of module M00007.
8) D-Erythrose 4-phosphate + Glycerone phosphate <=> Sedoheptulose 1,7-bisphosphate. Sedoheptulose 1,7-bisphosphate <=> Glycerone phosphate + D-Erythrose 4-phosphate (R01829, EC 4.1.2.13). Catalysed by fructose-bisphosphate aldolase, class II: fba.
9) From the product of step 7: D-Erythrose 4-phosphate + D-Fructose 6-phosphate <=> Sedoheptulose 7-phosphate + D-Glyceraldehyde 3-phosphate. Reaction R08575 (tal), as in step 2 of module M00007.
10) From the product of step 8: Sedoheptulose 1,7-bisphosphate <=> Sedoheptulose 7-phosphate. Reaction R01845.
11) Sedoheptulose 7-phosphate + D-Glyceraldehyde 3-phosphate <=> D-Ribose 5-phosphate + D-Xylulose 5-phosphate. Reaction R01641 (tkt), as in step 3 of module M00007.
12) D-Ribose 5-phosphate <=> D-Ribulose 5-phosphate. Reaction R01056 (rpiA), as in step 5 of module M00007.
13) From the product of step 11: D-Xylulose 5-phosphate <=> D-Ribulose 5-phosphate. Reaction R01529 (rpe), as in step 4 of module M00007.
14) D-Ribulose 5-phosphate <=> D-Ribulose 1,5-bisphosphate. Reaction R01523.

Phenylacetate degradation, phenylaxetate => acetyl-CoA/succinyl-CoA (module M00878, partly present)
1) Phenylacetic acid <=> Phenylacetyl-CoA. ATP + Phenylacetic acid + CoA <=> AMP + Diphosphate + Phenylacetyl-CoA (R02539, EC 6.2.1.30). Catalysed by phenylacetate-CoA ligase: paaF (OYT13_22305).
2) Phenylacetyl-CoA <=> 2-(1,2-Epoxy-1,2-dihydrophenyl)acetyl-CoA. Phenylacetyl-CoA + Oxygen + NADPH + H+ <=> 2-(1,2-Epoxy-1,2-dihydrophenyl)acetyl-CoA + H2O + NADP+ (R09838, EC 1.14.13.149). Catalysed by ring-1,2-phenylacetyl-CoA epoxidase subunit PaaA: paaA (OYT13_23430); ring-1,2-phenylacetyl-CoA epoxidase subunit PaaB: paaB (OYT13_23435); ring-1,2-phenylacetyl-CoA epoxidase subunit PaaC: paaC (OYT13_23440); ring-1,2-phenylacetyl-CoA epoxidase subunit PaaD: paaJ (OYT13_23445); ring-1,2-phenylacetyl-CoA epoxidase subunit PaaE: paaK (OYT13_23450).
3) 2-(1,2-Epoxy-1,2-dihydrophenyl)acetyl-CoA <=> 2-Oxepin-2(3H)-ylideneacetyl-CoA (R09837, EC 5.3.3.18). Catalysed by 2-(1,2-epoxy-1,2-dihydrophenyl)acetyl-CoA isomerase: paaG (OYT13_22295).
4) 2-Oxepin-2(3H)-ylideneacetyl-CoA <=> 3-Oxo-5,6-dehydrosuberyl-CoA semialdehyde. Reaction R09836.
5) 3-Oxo-5,6-dehydrosuberyl-CoA semialdehyde <=> 3-Oxo-5,6-dehydrosuberyl-CoA. Reaction R09820.
6) 3-Oxo-5,6-dehydrosuberyl-CoA <=> 5-Carboxy-2-pentenoyl-CoA. 3-Oxo-5,6-dehydrosuberyl-CoA + CoA <=> 5-Carboxy-2-pentenoyl-CoA + Acetyl-CoA (R09839, EC 2.3.1.223). Catalysed by 2-(1,2-epoxy-1,2-dihydrophenyl)acetyl-CoA isomerase: paaG.
7) 5-Carboxy-2-pentenoyl-CoA <=> (3S)-3-Hydroxyadipyl-CoA. 5-Carboxy-2-pentenoyl-CoA + H2O <=> (3S)-3-Hydroxyadipyl-CoA (R06942, EC 4.2.1.17). Catalysed by enoyl-CoA hydratase: OYT13_22280.
8) (3S)-3-Hydroxyadipyl-CoA <=> 3-Oxoadipyl-CoA. Reaction R06941.
9) 3-Oxoadipyl-CoA <=> Succinyl-CoA. Succinyl-CoA + Acetyl-CoA <=> CoA + 3-Oxoadipyl-CoA (R00829, EC 2.3.1.174). Catalysed by 3-oxoadipyl-CoA thiolase: pcaF (OYT13_03195), pcaF (OYT13_06090), pcaF (OYT13_06150), pcaF (OYT13_22290).

Benzoate degradation, cyclohexanecarboxylic acid =>pimeloyl-CoA (module M00540, partly present)
1) Cyclohexane-1-carboxylate <=> Cyclohexane-1-carbonyl-CoA. Cyclohexane-1-carboxylate + CoA + ATP <=> Cyclohexane-1-carbonyl-CoA + AMP + Diphosphate (R05620, EC 6.2.1.-). Catalysed by cyclohexanecarboxylate-CoA ligase: aliA (OYT13_18475).
2) Cyclohexane-1-carbonyl-CoA <=> Cyclohex-1-ene-1-carbonyl-CoA. Cyclohexane-1-carbonyl-CoA + Acceptor <=> Cyclohex-1-ene-1-carbonyl-CoA + Reduced acceptor (R05619, EC 1.3.-.-). Catalysed by cyclohexanecarboxyl-CoA dehydrogenase: aliB (OYT13_18480).
3) Cyclohex-1-ene-1-carbonyl-CoA <=> 2-Hydroxycyclohexane-1-carbonyl-CoA. Reaction R05600.
4) 2-Hydroxycyclohexane-1-carbonyl-CoA <=> 2-Oxocyclohexane-1-carbonyl-CoA. 2-Hydroxycyclohexane-1-carbonyl-CoA + NAD+ <=> 2-Oxocyclohexane-1-carbonyl-CoA + NADH + H+ (R05582, EC 1.1.1.-). Catalysed by 2-hydroxycyclohexanecarboxyl-CoA dehydrogenase: badH (OYT13_18490).
5) 2-Oxocyclohexane-1-carbonyl-CoA <=> Pimeloyl-CoA. 2-Oxocyclohexane-1-carbonyl-CoA + H2O <=> Pimeloyl-CoA (R05592, EC 3.1.2.-). Catalysed by 2-ketocyclohexanecarboxyl-CoA hydrolase: badI (OYT13_18485).

Further reactions
Acetyl-CoA <=> Malonyl-CoA. ATP + Acetyl-CoA + HCO3- <=> ADP + Orthophosphate + Malonyl-CoA (R00742, EC 6.4.1.2). Catalysed by acetyl-CoA carboxylase, biotin carboxylase subunit: accC (OYT13_21945); acetyl-CoA carboxylase carboxyl transferase subunit beta: accD (OYT13_08755); acetyl-CoA carboxylase biotin carboxyl carrier protein: accB (OYT13_21940).
3-Hydroxypropionyl-CoA <=> Propenoyl-CoA. 3-Hydroxypropionyl-CoA <=> Propenoyl-CoA + H2O (R03045, EC 4.2.1.17). Catalysed by enoyl-CoA hydratase: OYT13_22280.
3-Methylfumaryl-CoA <=> (3S)-Citramalyl-CoA. 3-Methylfumaryl-CoA + H2O <=> (3S)-Citramalyl-CoA (R09282, EC 4.2.1.153). Catalysed by 3-methylfumaryl-CoA hydratase: OYT13_06060.
Crotonoyl-CoA <=> (S)-3-Hydroxybutanoyl-CoA. (S)-3-Hydroxybutanoyl-CoA <=> Crotonoyl-CoA + H2O (R03026, EC 4.2.1.17). Catalysed by enoyl-CoA hydratase: OYT13_22280.
Acetoacetyl-CoA <=> Acetyl-CoA. 2 Acetyl-CoA <=> CoA + Acetoacetyl-CoA (R00238, EC 2.3.1.9). Catalysed by acetyl-CoA C-acetyltransferase: OYT13_01910, OYT13_13185.
2-Hydroxymuconate semialdehyde <=> 2-Hydroxymuconate. 2-Hydroxymuconate semialdehyde + NAD+ + H2O <=> 2-Hydroxymuconate + NADH + H+ (R02762, EC 1.2.1.85). Catalysed by aminomuconate-semialdehyde/2-hydroxymuconate-6-semialdehyde dehydrogenase: OYT13_16975.
2-Hydroxy-2,4-pentadienoate <=> 4-Hydroxy-2-oxopentanoate. 2-Hydroxy-2,4-pentadienoate + H2O <=> 4-Hydroxy-2-oxopentanoate (R02601, EC 4.2.1.80). Catalysed by 2-keto-4-pentenoate hydratase: mhpD (OYT13_05065), mhpD (OYT13_06250).
4-Hydroxy-2-oxopentanoate <=> Pyruvate + Acetaldehyde. Acetaldehyde + Pyruvate <=> 4-Hydroxy-2-oxopentanoate (R00750, EC 4.1.3.39). Catalysed by 4-hydroxy 2-oxovalerate aldolase: dmpG (OYT13_06760).
2-Hydroxy-5-methyl-cis,cis-muconic semialdehyde <=> 2-Hydroxy-5-methyl-cis,cis-muconate. 2-Hydroxy-5-methyl-cis,cis-muconic semialdehyde + NAD+ + H2O <=> 2-Hydroxy-5-methyl-cis,cis-muconate + NADH + H+ (R05353, EC 1.2.1.85). Catalysed by aminomuconate-semialdehyde/2-hydroxymuconate-6-semialdehyde dehydrogenase: OYT13_16975.
Pyruvate <=> Phosphoenolpyruvate. ATP + Pyruvate + H2O <=> AMP + Phosphoenolpyruvate + Orthophosphate (R00199, EC 2.7.9.2). Catalysed by pyruvate, water dikinase: ppsA (OYT13_10215).
Succinate <=> Succinyl-CoA. ATP + Succinate + CoA <=> ADP + Orthophosphate + Succinyl-CoA (R00405, EC 6.2.1.5). Catalysed by succinyl-CoA synthetase alpha subunit: sucD (OYT13_21435); succinyl-CoA synthetase beta subunit: sucC (OYT13_21440).
2-Oxoglutarate <=> Isocitrate. Isocitrate + NADP+ <=> 2-Oxoglutarate + CO2 + NADPH + H+ (R00267, EC 1.1.1.42). Catalysed by isocitrate dehydrogenase: icd (OYT13_19485).
Isocitrate <=> cis-Aconitate. Isocitrate <=> cis-Aconitate + H2O (R01900, EC 4.2.1.3). Catalysed by aconitate hydratase 2 / 2-methylisocitrate dehydratase: acnB; aconitate hydratase A / 2-methylisocitrate dehydratase: acnA.
cis-Aconitate <=> Citrate. Citrate <=> cis-Aconitate + H2O (R01325, EC 4.2.1.3). Catalysed by aconitate hydratase 2 / 2-methylisocitrate dehydratase: acnB; aconitate hydratase A / 2-methylisocitrate dehydratase: acnA.
Acetoacetyl-CoA <=> (R)-3-Hydroxybutanoyl-CoA. (R)-3-Hydroxybutanoyl-CoA + NADP+ <=> Acetoacetyl-CoA + NADPH + H+ (R01977, EC 1.1.1.36). Catalysed by acetoacetyl-CoA reductase: OYT13_13475.
Oxaloacetate + Acetyl-CoA <=> Citrate. Citrate + CoA <=> Acetyl-CoA + H2O + Oxaloacetate (R00351, EC 2.3.3.5). Catalysed by 2-methylcitrate synthase: prpC.
Isocitrate <=> Oxalosuccinate. Isocitrate + NADP+ <=> Oxalosuccinate + NADPH + H+ (R01899, EC 1.1.1.42). Catalysed by isocitrate dehydrogenase: icd.
Oxalosuccinate <=> 2-Oxoglutarate. Oxalosuccinate <=> 2-Oxoglutarate + CO2 (R00268, EC 1.1.1.42). Catalysed by isocitrate dehydrogenase: icd.
Glutarate <=> Glutaryl-CoA. Glutarate + Succinyl-CoA <=> Glutaryl-CoA + Succinate (R13035, EC 2.8.3.-). Catalysed by glutaryl-CoA transferase: OYT13_15730.
Glutaryl-CoA <=> Crotonoyl-CoA. Glutaryl-CoA + Electron-transferring flavoprotein <=> Crotonoyl-CoA + Reduced electron-transferring flavoprotein + CO2 (R02488, EC 1.3.8.6). Catalysed by glutaryl-CoA dehydrogenase: OYT13_17895.
D-Lysine <=> 6-Amino-2-oxohexanoate (R13034). Catalysed by D-lysine oxidase: OYT13_15435.
Glycine <=> L-Serine. 5,10-Methylenetetrahydrofolate + Glycine + H2O <=> Tetrahydrofolate + L-Serine (R00945, EC 2.1.2.1). Catalysed by glycine hydroxymethyltransferase: OYT13_17375.
2-Phospho-D-glycerate <=> Phosphoenolpyruvate. 2-Phospho-D-glycerate <=> Phosphoenolpyruvate + H2O (R00658, EC 4.2.1.11). Catalysed by enolase 1/2/3: eno (OYT13_08330).
trans-Cinnamate <=> cis-3-(3-Carboxyethenyl)-3,5-cyclohexadiene-1,2-diol. trans-Cinnamate + Oxygen + NADH + H+ <=> cis-3-(3-Carboxyethenyl)-3,5-cyclohexadiene-1,2-diol + NAD+ (R06783, EC 1.14.12.19). Catalysed by 3-phenylpropionate/trans-cinnamate dioxygenase ferredoxin reductase component: OYT13_12610.
Acetyl phosphate <=> Acetyl-CoA. Acetyl-CoA + Orthophosphate <=> CoA + Acetyl phosphate (R00230, EC 2.3.1.8). Catalysed by phosphate acetyltransferase: pta (OYT13_03320).
Acetate <=> Acetyl-CoA. ATP + Acetate + CoA <=> AMP + Diphosphate + Acetyl-CoA (R00235, EC 6.2.1.1). Catalysed by acetyl-CoA synthetase: OYT13_14670.
10-Formyltetrahydrofolate <=> 5,10-Methenyltetrahydrofolate. 5,10-Methenyltetrahydrofolate + H2O <=> 10-Formyltetrahydrofolate + H+ (R01655, EC 3.5.4.9). Catalysed by methylenetetrahydrofolate dehydrogenase (NADP+) / methenyltetrahydrofolate cyclohydrolase: folD (OYT13_09160).
5,10-Methenyltetrahydrofolate <=> 5,10-Methylenetetrahydrofolate. 5,10-Methylenetetrahydrofolate + NADP+ <=> 5,10-Methenyltetrahydrofolate + NADPH (R01220, EC 1.5.1.5). Catalysed by methylenetetrahydrofolate dehydrogenase (NADP+) / methenyltetrahydrofolate cyclohydrolase: folD.
5,10-Methylenetetrahydrofolate <=> 5-Methyltetrahydrofolate. 5-Methyltetrahydrofolate + NAD+ <=> 5,10-Methylenetetrahydrofolate + NADH + H+ (R07168, EC 1.5.1.54). Catalysed by methylenetetrahydrofolate reductase (NADH): metF (OYT13_01195).
Naphthalene <=> cis-1,2-Dihydronaphthalene-1,2-diol. Naphthalene + Oxygen + NADH + H+ <=> cis-1,2-Dihydronaphthalene-1,2-diol + NAD+ (R02968, EC 1.14.12.12). Catalysed by naphthalene 1,2-dioxygenase ferredoxin reductase component: OYT13_19460.
L-Aspartate <=> 4-Phospho-L-aspartate. ATP + L-Aspartate <=> ADP + 4-Phospho-L-aspartate (R00480, EC 2.7.2.4). Catalysed by aspartate kinase: OYT13_08865.
4-Phospho-L-aspartate <=> L-Aspartate 4-semialdehyde. L-Aspartate 4-semialdehyde + Orthophosphate + NADP+ <=> 4-Phospho-L-aspartate + NADPH + H+ (R02291, EC 1.2.1.11). Catalysed by aspartate-semialdehyde dehydrogenase: asd (OYT13_08720).
p-Cumate <=> cis-2,3-Dihydroxy-2,3-dihydro-p-cumate. p-Cumate + Oxygen + NADH + H+ <=> cis-2,3-Dihydroxy-2,3-dihydro-p-cumate + NAD+ (R05247, EC 1.14.12.25). Catalysed by p-cumate 2,3-dioxygenase ferredoxin reductase component: OYT13_24895.
3-Oxopropanoate <=> Acetyl-CoA. 3-Oxopropanoate + CoA + NAD+ <=> Acetyl-CoA + CO2 + NADH + H+ (R00705, EC 1.2.1.18, 1.2.1.27). Catalysed by malonate-semialdehyde dehydrogenase (acetylating) / methylmalonate-semialdehyde dehydrogenase: OYT13_01390, OYT13_21175, OYT13_24630.
3-Oxopropanoate <=> Acetyl-CoA. 3-Oxopropanoate + CoA + NADP+ <=> Acetyl-CoA + CO2 + NADPH + H+ (R00706, EC 1.2.1.18). Catalysed by malonate-semialdehyde dehydrogenase (acetylating) / methylmalonate-semialdehyde dehydrogenase: OYT13_01390, OYT13_21175, OYT13_24630.
(S)-Malate <=> Pyruvate + CO2. (S)-Malate + NADP+ <=> Pyruvate + CO2 + NADPH + H+ (R00216, EC 1.1.1.40). Catalysed by malate dehydrogenase (oxaloacetate-decarboxylating)(NADP+): OYT13_19215, OYT13_23485.
Sulfate <=> Adenylyl sulfate. ATP + Sulfate <=> Diphosphate + Adenylyl sulfate (R00529, EC 2.7.7.4). Catalysed by sulfate adenylyltransferase subunit 2: cysD (OYT13_05410).
3-(Methylthio)propanoyl-CoA <=> 3-(Methylthio)acryloyl-CoA. 3-(Methylthio)propanoyl-CoA + Acceptor <=> 3-(Methylthio)acryloyl-CoA + Reduced acceptor (R11130, EC 1.3.99.41). Catalysed by 3-(methylsulfanyl)propanoyl-CoA dehydrogenase: OYT13_03770, OYT13_05710.
Phthalate <=> cis-4,5-Dihydroxycyclohexa-1(6),2-diene-1,2-dicarboxylate. Phthalate + Oxygen + NADH + H+ <=> cis-4,5-Dihydroxycyclohexa-1(6),2-diene-1,2-dicarboxylate + NAD+ (R03630, EC 1.14.12.7). Catalysed by phthalate 4,5-dioxygenase reductase component: OYT13_00065.
Nitrate <=> Nitrite. Nitrate + Hydroquinone <=> Nitrite + Quinone + H2O (R09497, EC 1.7.5.1). Catalysed by nitrate reductase / nitrite oxidoreductase, beta subunit: narH; nitrate reductase gamma subunit: narI.
Thiosulfate <=> Sulfate. Thiosulfate + 5 H2O + 8 Ferricytochrome c <=> 2 Sulfate + 8 Ferrocytochrome c + 10 H+ (R10151). Catalysed by L-cysteine S-thiosulfotransferase: soxA (OYT13_23855); L-cysteine S-thiosulfotransferase: soxX (OYT13_23850); S-sulfosulfanyl-L-cysteine sulfohydrolase: soxB (OYT13_23840); sulfane dehydrogenase subunit SoxC: soxC (OYT13_23880); sulfur-oxidizing protein SoxY: soxY (OYT13_23865); sulfur-oxidizing protein SoxZ: soxZ (OYT13_23860).
Acetaldehyde <=> Acetate. Acetaldehyde + NAD+ + H2O <=> Acetate + NADH + H+ (R00710, EC 1.2.1.3). Catalysed by aldehyde dehydrogenase (NAD+): OYT13_05930, OYT13_11880.
Acetaldehyde <=> Acetate. Acetaldehyde + NADP+ + H2O <=> Acetate + NADPH + H+ (R00711, EC 1.2.1.-). Catalysed by aldehyde dehydrogenase: OYT13_22600.
Glycolate <=> Glyoxylate. Glycolate + Oxygen <=> Glyoxylate + Hydrogen peroxide (R00475, EC 1.1.3.15). Catalysed by glycolate dehydrogenase FAD-linked subunit: OYT13_20930; glycolate dehydrogenase FAD-binding subunit: glcE (OYT13_19850), glcE (OYT13_20935); glycolate dehydrogenase iron-sulfur subunit: glcF (OYT13_20940).
Glycolate <=> Glyoxylate. Glycolate + Acceptor <=> Glyoxylate + Reduced acceptor (R00476, EC 1.1.99.14). Catalysed by glycolate dehydrogenase FAD-linked subunit: OYT13_20930; glycolate dehydrogenase FAD-binding subunit: glcE; glycolate dehydrogenase iron-sulfur subunit: glcF.
Fumarate + Acetoacetate <=> 4-Fumarylacetoacetate. Acetoacetate + Fumarate <=> 4-Fumarylacetoacetate + H2O (R01364, EC 3.7.1.2). Catalysed by fumarylacetoacetase: fahA (OYT13_12735).
Pyruvate <=> Phosphoenolpyruvate. ATP + Pyruvate <=> ADP + Phosphoenolpyruvate (R00200, EC 2.7.1.40). Catalysed by pyruvate kinase: pyk (OYT13_18080).
Phosphoenolpyruvate <=> 3-Phosphonopyruvate (R00661, EC 5.4.2.9). Catalysed by phosphoenolpyruvate phosphomutase: aepX (OYT13_06680).
3-Phosphonopyruvate <=> Phosphonoacetaldehyde. 3-Phosphonopyruvate <=> Phosphonoacetaldehyde + CO2 (R04053, EC 4.1.1.82). Catalysed by phosphonopyruvate decarboxylase: aepY (OYT13_06675).
Phosphonoacetaldehyde <=> Phosphonoacetate. Phosphonoacetaldehyde + NAD+ + H2O <=> Phosphonoacetate + NADH + H+ (R04251, EC 1.2.1.-). Catalysed by phosphonoacetaldehyde dehydrogenase: phnY (OYT13_02700).
Phosphonoacetate <=> Acetate. Phosphonoacetate + H2O <=> Acetate + Orthophosphate (R00318, EC 3.11.1.2). Catalysed by phosphonoacetate hydrolase: phnA (OYT13_02695).
Pyruvate <=> Acetyl-CoA. Pyruvate + CoA + NAD+ <=> Acetyl-CoA + CO2 + NADH + H+ (R00209, EC 1.2.1.104). Catalysed by pyruvate dehydrogenase E1 component: aceE (OYT13_09180); dihydrolipoyl dehydrogenase: lpdA (OYT13_09195), lpdA (OYT13_13655); pyruvate dehydrogenase E2 component (dihydrolipoyllysine-residue acetyltransferase): aceF (OYT13_09185).
